Nucleotide excision repair - Nostoc sp. PCC 7120
KEGG pathway ana03420
Organism: Nostoc sp. PCC 7120 (Prokaryotes > Bacteria > Cyanobacteriota > Nostoc)
Projected from a reference pathway through KEGG orthologs, so not all of it need apply to this organism.
Class: Genetic Information Processing > Replication and repair

Nucleotide excision repair (NER) is a mechanism to recognize and repair bulky DNA damage caused by compounds, environmental carcinogens, and exposure to UV-light. In humans hereditary defects in the NER pathway are linked to at least three diseases: xeroderma pigmentosum (XP), Cockayne syndrome (CS), and trichothiodystrophy (TTD). The repair of damaged DNA involves at least 30 polypeptides within two different sub-pathways of NER known as transcription-coupled repair (TCR-NER) and global genome repair (GGR-NER). TCR refers to the expedited repair of lesions located in the actively transcribed strand of genes by RNA polymerase II (RNAP II). In GGR-NER the first step of damage recognition involves XPC-hHR23B complex together with XPE complex (in prokaryotes, uvrAB complex). The following steps of GGR-NER and TCR-NER are similar.

## Genes
  all5215: transcriptional-repair coupling factor [K03723; EC 5.6.2.4]
  uvrA (alr3716): excinuclease ABC subunit [K03701]
  uvrB (all1132): excinuclease ABC subunit [K03702]
  uvrC (alr2728): excinuclease ABC subunit [K03703]
